Model Exported from COBRA Toolbox (emilpaulitz/PCM): MetaCyc:mevalonate pathway I (eukaryotes and bacteria)
Organism: an organism or community that the file does not name
3 reactions and 8 genes.

reaction | equation | compartment | EC | gene rule | PMID
isopentenyl-diphosphate Delta3-Delta2-isomerase | [PR0101] Isopentenyl_diphosphate <-> Dimethylallyl_diphosphate | chloroplast | 5.3.3.2 | LOC125186064 or lcl_NC_062969.1_prot_XP_047938337.1_4928 | -
acetyl-CoA:acetyl-CoA C-acetyltransferase | 2 [FA0705] CoA 2:0 [Acetyl coenzyme A] + 4 H+, proton <-> CoA + Acetoacetyl-CoA | chloroplast | 2.3.1.16, 2.3.1.9 | lcl_NC_062969.1_prot_XP_047940479.1_59 or lcl_NC_062969.1_prot_XP_047940480.1_60 or lcl_NC_062970.1_prot_XP_047950933.1_6605 | -
acetyl-CoA:acetoacetyl-CoA C-acetyltransferase (thioester-hydrolysing, carboxymethyl-forming) | H2O, water + [FA0705] CoA 2:0 [Acetyl coenzyme A] + Acetoacetyl-CoA -> CoA + (S)-3-Hydroxy-3-methylglutaryl-CoA | chloroplast | 2.3.3.10 | Potri.003G120300 or Potri.001G111700 or Potri.003G120400 | -